# Vitamin B6 metabolism - Escherichia coli BL21-Gold(DE3)pLysS AG
KEGG pathway ebd00750
Organism: Escherichia coli BL21-Gold(DE3)pLysS AG (Prokaryotes > Bacteria > Enterobacteria > Escherichia)
Genes are placed on KEGG's reference pathway by orthology. The organism may not use every step.
Class: Metabolism > Metabolism of cofactors and vitamins

Pyridoxal phosphate biosynthesis, erythrose-4P => pyridoxal-P (module M00124, complete in this genome):
1) D-Erythrose 4-phosphate <=> 4-Phospho-D-erythronate. D-Erythrose 4-phosphate + NAD+ + H2O <=> 4-Phospho-D-erythronate + NADH + H+ (R01825, EC 1.2.1.72). Catalysed by D-erythrose 4-phosphate dehydrogenase: ECBD_0811.
2) 4-Phospho-D-erythronate <=> 2-Oxo-3-hydroxy-4-phosphobutanoate. 4-Phospho-D-erythronate + NAD+ <=> 2-Oxo-3-hydroxy-4-phosphobutanoate + NADH + H+ (R04210, EC 1.1.1.290). Catalysed by erythronate-4-phosphate dehydrogenase: ECBD_1339.
3) 2-Oxo-3-hydroxy-4-phosphobutanoate <=> O-Phospho-4-hydroxy-L-threonine. O-Phospho-4-hydroxy-L-threonine + 2-Oxoglutarate <=> 2-Oxo-3-hydroxy-4-phosphobutanoate + L-Glutamate (R05085, EC 2.6.1.52). Catalysed by phosphoserine aminotransferase: ECBD_2688.
4) O-Phospho-4-hydroxy-L-threonine => 2-Amino-3-oxo-4-phosphonooxybutyrate. O-Phospho-4-hydroxy-L-threonine + NAD+ <=> 2-Amino-3-oxo-4-phosphonooxybutyrate + NADH + H+ (R05681, EC 1.1.1.262). Catalysed by 4-hydroxythreonine-4-phosphate dehydrogenase: ECBD_3563.
5) 2-Amino-3-oxo-4-phosphonooxybutyrate => 3-Amino-2-oxopropyl phosphate. 2-Amino-3-oxo-4-phosphonooxybutyrate <=> 3-Amino-2-oxopropyl phosphate + CO2 (R07406, EC 1.1.1.262). Catalysed by 4-hydroxythreonine-4-phosphate dehydrogenase: ECBD_3563.
6) 3-Amino-2-oxopropyl phosphate => Pyridoxine phosphate. 3-Amino-2-oxopropyl phosphate + 1-Deoxy-D-xylulose 5-phosphate <=> Pyridoxine phosphate + Orthophosphate + 2 H2O (R05838, EC 2.6.99.2). Catalysed by pyridoxine 5-phosphate synthase: ECBD_1117.
7) Pyridoxine phosphate => Pyridoxal phosphate. Pyridoxine phosphate + Oxygen <=> Hydrogen peroxide + Pyridoxal phosphate (R00278, EC 1.4.3.5). Catalysed by pyridoxamine 5'-phosphate oxidase: ECBD_2005.

Further reactions:
* O-Phospho-4-hydroxy-L-threonine => 4-Hydroxy-L-threonine. O-Phospho-4-hydroxy-L-threonine + H2O <=> 4-Hydroxy-L-threonine + Orthophosphate (R05086, EC 4.2.3.1). Catalysed by threonine synthase: ECBD_3614.
* Pyridoxal => Pyridoxal phosphate. ATP + Pyridoxal <=> ADP + Pyridoxal phosphate (R00174, EC 2.7.1.35). Catalysed by pyridoxine kinase: ECBD_1263, ECBD_2007.
* Pyridoxine <=> Pyridoxal. Pyridoxine + Oxygen <=> Pyridoxal + Hydrogen peroxide (R01711, EC 1.4.3.5). Catalysed by pyridoxamine 5'-phosphate oxidase: ECBD_2005.
* Pyridoxine => Pyridoxine phosphate. ATP + Pyridoxine <=> ADP + Pyridoxine phosphate (R01909, EC 2.7.1.35). Catalysed by pyridoxine kinase: ECBD_1263, ECBD_2007.
* Pyridoxamine phosphate => Pyridoxal phosphate. Pyridoxamine phosphate + H2O + Oxygen <=> Pyridoxal phosphate + Ammonia + Hydrogen peroxide (R00277, EC 1.4.3.5). Catalysed by pyridoxamine 5'-phosphate oxidase: ECBD_2005.
* Pyridoxamine <=> Pyridoxal. Pyridoxamine + H2O + Oxygen <=> Pyridoxal + Ammonia + Hydrogen peroxide (R01710, EC 1.4.3.5). Catalysed by pyridoxamine 5'-phosphate oxidase: ECBD_2005.
* Pyridoxamine => Pyridoxamine phosphate. ATP + Pyridoxamine <=> ADP + Pyridoxamine phosphate (R02493, EC 2.7.1.35). Catalysed by pyridoxine kinase: ECBD_1263, ECBD_2007.

Modules complete in this genome:
* Pyridoxal phosphate biosynthesis, erythrose-4P => pyridoxal-P (M00124)
